Folate biosynthesis in Neisseria subflava
Subsystem of 28449.59 (emmamglass/PATHGENN), a genome-scale metabolic model of Neisseria subflava. It holds 16 reactions and 15 genes.
The model file names no subsystems; reactions are grouped by the subsystem or pathway that their identifiers have in BiGG, VMH, KEGG or MetaCyc, so a group may be only a fragment of its pathway.
Gene identifiers with a prefix, such as fmo:C4N19_01830, appear to be sequence matches in KEGG and can belong to other species.

1. Gtp 8,9-Hydrolase, EC 3.5.4.16
   H2O + GTP → Formamidopyrimidine nucleoside triphosphate + H+  (cytosol)
   Genes: fmo:C4N19_01830 or nfv:FAH67_03450

2. Formamidopyrimidine Nucleoside Triphosphate Amidohydrolase, EC 3.5.4.16
   H2O + Formamidopyrimidine nucleoside triphosphate ⇌ Formate + 2,5-Diaminopyrimidine nucleoside triphosphate + H+  (cytosol)
   Genes: fmo:C4N19_01830 or nfv:FAH67_03450

3. 2,5-Diaminopyrimidine Nucleoside Triphosphate Mutase, EC 3.5.4.16
   2,5-Diaminopyrimidine nucleoside triphosphate ⇌ 2,5-Diamino-6-(5'-triphosphoryl-3',4'-trihydroxy-2'-oxopentyl)- amino-4-oxopyrimidine  (cytosol)
   Genes: fmo:C4N19_01830 or nfv:FAH67_03450

4. 2-Amino-4-Hydroxy-6-(Erythro-1,2,3-Trihydroxypropyl) Dihydropteridine Triphosphate Hydrolase, EC 3.5.4.16
   2,5-Diamino-6-(5'-triphosphoryl-3',4'-trihydroxy-2'-oxopentyl)- amino-4-oxopyrimidine → 7,8-Dihydroneopterin 3'-triphosphate + H2O  (cytosol)
   Genes: fmo:C4N19_01830 or nfv:FAH67_03450

5. Dihydroneopterin triphosphate pyrophosphatase, EC 3.6.1.-, 3.6.1.67
   H2O + 7,8-Dihydroneopterin 3'-triphosphate → Dihydroneopterin phosphate + PPi + H+  (cytosol)
   Genes: nsf:FAH66_02950

6. 2-Amino-4-Hydroxy-6-(Erythro-1,2,3-Trihydroxypropyl) Dihydropteridine Triphosphate Phosphohydrolase (Alkaline Optimum), EC 3.1.3.1
   3 H2O + 7,8-Dihydroneopterin 3'-triphosphate → Dihydroneopterin + 3 Phosphate + 2 H+  (cytosol)
   Genes: fmr:Fuma_04381

7. Dihydroneopterin Aldolase, EC 4.1.2.25
   Dihydroneopterin ⇌ Glycolaldehyde + 6-hydroxymethyl dihydropterin  (cytosol)
   Genes: nfv:FAH67_05335

8. 2-Amino-4-hydroxy-6-hydroxymethyl-7,8-dihydropteridine:4-, EC 2.5.1.15
   6-hydroxymethyl dihydropterin + ABEE ⇌ H2O + Dihydropteroate  (cytosol)
   Genes: nsf:FAH66_06955

9. 7,8-dihydrofolate synthetase, EC 6.3.2.12, 6.3.2.17
   ATP + L-Glutamate + Dihydropteroate → ADP + Phosphate + H+ + Dihydrofolate  (cytosol)
   Genes: nsf:FAH66_05455 or koa:H3L93_08340

10. 2-amino-4-hydroxy-6-hydroxymethyldihydropteridine diphosphokinase, EC 2.7.6.3
   ATP + 6-hydroxymethyl dihydropterin ⇌ AMP + 2 H+ + 2-Amino-4-hydroxy-6-hydroxymethyl-7-8-dihydropteridinediphosphate  (cytosol)
   Genes: nfv:FAH67_01745

11. (2-amino-4-hydroxy-7,8-dihydropteridin-6-yl)methyl-diphosphate:4-aminobenzoate 2-amino-4-hydroxydihydropteridine-6-methenyltransferase, EC 2.5.1.15
   ABEE + 2-Amino-4-hydroxy-6-hydroxymethyl-7-8-dihydropteridinediphosphate → Dihydropteroate + PPi  (cytosol)
   Genes: nsf:FAH66_06955

12. 2-Amino-4-Hydroxy-6-(Erythro-1,2,3-Trihydroxypropyl) Dihydropteridine Triphosphate Lyase, EC 4.2.3.12
   7,8-Dihydroneopterin 3'-triphosphate ⇌ 6-Pyruvoyltetrahydropterin + Triphosphate  (cytosol)
   Genes: nsf:FAH66_00035

13. 7,8-Dihydroneopterin 3'-Triphosphate Acetaldehyde-Lyase (6-Carboxy-5,6,7,8-Tetrahydropterin And Triphosphate-Forming), EC 4.1.2.50
   H2O + 7,8-Dihydroneopterin 3'-triphosphate ⇌ 2-amino-4-oxo-3,4,5,6,7,8-hexahydropteridine-6-carboxylate + H+ + Acetaldehyde + Triphosphate  (cytosol)
   Genes: nsf:FAH66_00035

14. Aminodeoxychorismate Synthase, EC 2.6.1.85
   L-Glutamine + Chorismate ⇌ ADC + L-Glutamate  (cytosol)
   Genes: nsi:A6J88_03950 or nsf:FAH66_07910 or roa:Pd630_LPD03332 or rha:RHA1_ro06665

15. Aminodeoxychorismate Lyase, EC 4.1.3.38
   ADC → Pyruvate + H+ + ABEE  (cytosol)
   Genes: nsi:A6J88_03950 or nsf:FAH66_07910

16. 7-carboxy-7-carbaguanine:ammonia ligase (ADP-forming), EC 6.3.4.20
   2-amino-4-oxo-4,7-dihydro-3H-pyrrolo[2,3-d]pyrimidine-5-carboxylate + ATP + NH3 → 7-Cyano-7-deazaguanine + H2O + ADP + Phosphate + H+  (cytosol)
   Genes: nfv:FAH67_07315